Pentose and glucuronate interconversions in Lactobacillus taiwanensis
Subsystem of Lactobacillus taiwanensis strain 111u (Tjmoutinho/Lactobacillus), a genome-scale metabolic model of Lactobacillus taiwanensis. It holds 7 reactions and 8 genes.
The model file names no subsystems; reactions are grouped by the subsystem or pathway that their identifiers have in BiGG, VMH, KEGG or MetaCyc, so a group may be only a fragment of its pathway.

reaction | equation | compartment | EC | gene rule | PMID
rxn01044_c: D-xylose aldose-ketose-isomerase | Xylose <-> D-Lyxulose | cytosol | 5.3.1.5 | 508451_._15_._peg_._67 | -
rxn00213_c: UTP:alpha-D-glucose-1-phosphate uridylyltransferase | UTP + Glucose-1-phosphate <-> PPi + UDP-glucose | cytosol | 2.7.7.9 | 508451_._15_._peg_._1550 | -
rxn05122_c: rxn05122 | H2O + Digalacturonate <-> 2 D-Galacturonate | cytosol | 3.2.1.67 | 508451_._15_._peg_._835 | -
rxn02321_c: L-ribulose-5-phosphate 3-epimerase | L-ribulose-5-phosphate <-> L-Xylulose 5-phosphate | cytosol | 5.-.-.-, 5.1.3.1, 5.1.3.22 | 508451_._15_._peg_._1617 | -
rxn01291_c: L-Arabitol:NADP+ 1-oxidoreductase | NADP + L-Lyxitol <-> NADPH + H+ + L-Arabinose | cytosol | 1.1.1.21 | 508451_._15_._peg_._1824 or 508451_._15_._peg_._361 | -
rxn01292_c: L-Arabinose aldose-ketose-isomerase | L-Arabinose <-> L-Ribulose | cytosol | 5.3.1.4 | 508451_._15_._peg_._61 | -
rxn01308_c: L-xylulose 1-phosphate glycolaldehyde-lyase (glycerone-phosphate-forming) | L-Xylulose 1-phosphate <-> Glycerone-phosphate + Glycolaldehyde | cytosol | 4.1.2.19 | 508451_._15_._peg_._1535 | -